A KEGG organism pathway
Organism: Pseudoalteromonas sp. KAN5 (Prokaryotes > Bacteria > other Gammaproteobacteria > Pseudoalteromonas)
Projected from a reference pathway through KEGG orthologs, so not all of it need apply to this organism.
Only part of this genome's gene assignments is listed here.

## Reaction sequence 1
(1) Acetyl-[acyl-carrier protein] + Malonyl-[acyl-carrier protein] => Acetoacetyl-[acp]. Acetyl-[acyl-carrier protein] + Malonyl-[acyl-carrier protein] <=> Acetoacetyl-[acp] + CO2 + Acyl-carrier protein (R04355, EC 2.3.1.179, 2.3.1.41). Catalysed by 3-oxoacyl-[acyl-carrier-protein] synthase I: fabB (KAN5_05190); 3-oxoacyl-[acyl-carrier-protein] synthase II: fabF (KAN5_08430).
(2) Acetoacetyl-[acp] <=> (3R)-3-Hydroxybutanoyl-[acyl-carrier protein]. (3R)-3-Hydroxybutanoyl-[acyl-carrier protein] + NADP+ <=> Acetoacetyl-[acp] + NADPH + H+ (R04533, EC 1.1.1.100). Catalysed by 3-oxoacyl-[acyl-carrier protein] reductase: fabG_1 (KAN5_08410), ivdG (KAN5_12010).
(3) (3R)-3-Hydroxybutanoyl-[acyl-carrier protein] <=> But-2-enoyl-[acyl-carrier protein]. (3R)-3-Hydroxybutanoyl-[acyl-carrier protein] <=> But-2-enoyl-[acyl-carrier protein] + H2O (R04428, EC 4.2.1.59). Catalysed by 3-hydroxyacyl-[acyl-carrier protein] dehydratase / trans-2-decenoyl-[acyl-carrier protein] isomerase: fabA (KAN5_11040); 3-hydroxyacyl-[acyl-carrier-protein] dehydratase: fabZ (KAN5_06350).
(4) But-2-enoyl-[acyl-carrier protein] <=> Butyryl-[acp]. Butyryl-[acp] + NAD+ <=> But-2-enoyl-[acyl-carrier protein] + NADH + H+ (R04429, EC 1.3.1.9). Catalysed by enoyl-[acyl-carrier protein] reductase / trans-2-enoyl-CoA reductase (NAD+): fabV (KAN5_02330).
(5) Butyryl-[acp] + Malonyl-[acyl-carrier protein] => 3-Oxohexanoyl-[acp]. Butyryl-[acp] + Malonyl-[acyl-carrier protein] <=> 3-Oxohexanoyl-[acp] + CO2 + Acyl-carrier protein (R04952, EC 2.3.1.179, 2.3.1.41). Catalysed by 3-oxoacyl-[acyl-carrier-protein] synthase I: fabB; 3-oxoacyl-[acyl-carrier-protein] synthase II: fabF.
(6) 3-Oxohexanoyl-[acp] <=> (3R)-3-Hydroxyhexanoyl-[acyl-carrier protein]. (3R)-3-Hydroxyhexanoyl-[acyl-carrier protein] + NADP+ <=> 3-Oxohexanoyl-[acp] + NADPH + H+ (R04953, EC 1.1.1.100). Catalysed by 3-oxoacyl-[acyl-carrier protein] reductase: fabG_1, ivdG.
(7) (3R)-3-Hydroxyhexanoyl-[acyl-carrier protein] <=> trans-Hex-2-enoyl-[acp]. (3R)-3-Hydroxyhexanoyl-[acyl-carrier protein] <=> trans-Hex-2-enoyl-[acp] + H2O (R04954, EC 4.2.1.59). Catalysed by 3-hydroxyacyl-[acyl-carrier protein] dehydratase / trans-2-decenoyl-[acyl-carrier protein] isomerase: fabA; 3-hydroxyacyl-[acyl-carrier-protein] dehydratase: fabZ.
(8) trans-Hex-2-enoyl-[acp] <=> Hexanoyl-[acp]. Hexanoyl-[acp] + NAD+ <=> trans-Hex-2-enoyl-[acp] + NADH + H+ (R04955, EC 1.3.1.9). Catalysed by enoyl-[acyl-carrier protein] reductase / trans-2-enoyl-CoA reductase (NAD+): fabV.
(9) Hexanoyl-[acp] + Malonyl-[acyl-carrier protein] => 3-Oxooctanoyl-[acp]. Hexanoyl-[acp] + Malonyl-[acyl-carrier protein] <=> 3-Oxooctanoyl-[acp] + CO2 + Acyl-carrier protein (R04957, EC 2.3.1.179, 2.3.1.41). Catalysed by 3-oxoacyl-[acyl-carrier-protein] synthase I: fabB; 3-oxoacyl-[acyl-carrier-protein] synthase II: fabF.
(10) 3-Oxooctanoyl-[acp] <=> (3R)-3-Hydroxyoctanoyl-[acyl-carrier protein]. (3R)-3-Hydroxyoctanoyl-[acyl-carrier protein] + NADP+ <=> 3-Oxooctanoyl-[acp] + NADPH + H+ (R04536, EC 1.1.1.100). Catalysed by 3-oxoacyl-[acyl-carrier protein] reductase: fabG_1, ivdG.
(11) (3R)-3-Hydroxyoctanoyl-[acyl-carrier protein] <=> trans-Oct-2-enoyl-[acp]. (3R)-3-Hydroxyoctanoyl-[acyl-carrier protein] <=> trans-Oct-2-enoyl-[acp] + H2O (R04537, EC 4.2.1.59). Catalysed by 3-hydroxyacyl-[acyl-carrier protein] dehydratase / trans-2-decenoyl-[acyl-carrier protein] isomerase: fabA; 3-hydroxyacyl-[acyl-carrier-protein] dehydratase: fabZ.
(12) trans-Oct-2-enoyl-[acp] <=> Octanoyl-[acp]. Octanoyl-[acp] + NAD+ <=> trans-Oct-2-enoyl-[acp] + NADH + H+ (R04958, EC 1.3.1.9). Catalysed by enoyl-[acyl-carrier protein] reductase / trans-2-enoyl-CoA reductase (NAD+): fabV.
(13) Octanoyl-[acp] + Malonyl-[acyl-carrier protein] => 3-Oxodecanoyl-[acp]. Octanoyl-[acp] + Malonyl-[acyl-carrier protein] <=> 3-Oxodecanoyl-[acp] + CO2 + Acyl-carrier protein (R04960, EC 2.3.1.179, 2.3.1.41). Catalysed by 3-oxoacyl-[acyl-carrier-protein] synthase I: fabB; 3-oxoacyl-[acyl-carrier-protein] synthase II: fabF.
(14) 3-Oxodecanoyl-[acp] <=> (3R)-3-Hydroxydecanoyl-[acyl-carrier protein]. (3R)-3-Hydroxydecanoyl-[acyl-carrier protein] + NADP+ <=> 3-Oxodecanoyl-[acp] + NADPH (R04534, EC 1.1.1.100). Catalysed by 3-oxoacyl-[acyl-carrier protein] reductase: fabG_1, ivdG.
(15) (3R)-3-Hydroxydecanoyl-[acyl-carrier protein] <=> trans-Dec-2-enoyl-[acp]. (3R)-3-Hydroxydecanoyl-[acyl-carrier protein] <=> trans-Dec-2-enoyl-[acp] + H2O (R04535, EC 4.2.1.59). Catalysed by 3-hydroxyacyl-[acyl-carrier protein] dehydratase / trans-2-decenoyl-[acyl-carrier protein] isomerase: fabA; 3-hydroxyacyl-[acyl-carrier-protein] dehydratase: fabZ.
(16) trans-Dec-2-enoyl-[acp] <=> Decanoyl-[acp]. Decanoyl-[acp] + NAD+ <=> trans-Dec-2-enoyl-[acp] + NADH + H+ (R04961, EC 1.3.1.9). Catalysed by enoyl-[acyl-carrier protein] reductase / trans-2-enoyl-CoA reductase (NAD+): fabV.
(17) Decanoyl-[acp] + Malonyl-[acyl-carrier protein] => 3-Oxododecanoyl-[acp]. Decanoyl-[acp] + Malonyl-[acyl-carrier protein] <=> 3-Oxododecanoyl-[acp] + CO2 + Acyl-carrier protein (R04963, EC 2.3.1.179, 2.3.1.41). Catalysed by 3-oxoacyl-[acyl-carrier-protein] synthase I: fabB; 3-oxoacyl-[acyl-carrier-protein] synthase II: fabF.
(18) 3-Oxododecanoyl-[acp] <=> (3R)-3-Hydroxydodecanoyl-[acyl-carrier protein]. (3R)-3-Hydroxydodecanoyl-[acyl-carrier protein] + NADP+ <=> 3-Oxododecanoyl-[acp] + NADPH + H+ (R04964, EC 1.1.1.100). Catalysed by 3-oxoacyl-[acyl-carrier protein] reductase: fabG_1, ivdG.
(19) (3R)-3-Hydroxydodecanoyl-[acyl-carrier protein] <=> trans-Dodec-2-enoyl-[acp]. (3R)-3-Hydroxydodecanoyl-[acyl-carrier protein] <=> trans-Dodec-2-enoyl-[acp] + H2O (R04965, EC 4.2.1.59). Catalysed by 3-hydroxyacyl-[acyl-carrier protein] dehydratase / trans-2-decenoyl-[acyl-carrier protein] isomerase: fabA; 3-hydroxyacyl-[acyl-carrier-protein] dehydratase: fabZ.
(20) trans-Dodec-2-enoyl-[acp] <=> Dodecanoyl-[acyl-carrier protein]. Dodecanoyl-[acyl-carrier protein] + NAD+ <=> trans-Dodec-2-enoyl-[acp] + NADH + H+ (R04724, EC 1.3.1.9). Catalysed by enoyl-[acyl-carrier protein] reductase / trans-2-enoyl-CoA reductase (NAD+): fabV.
(21) Dodecanoyl-[acyl-carrier protein] + Malonyl-[acyl-carrier protein] => 3-Oxotetradecanoyl-[acp]. Dodecanoyl-[acyl-carrier protein] + Malonyl-[acyl-carrier protein] <=> 3-Oxotetradecanoyl-[acp] + CO2 + Acyl-carrier protein (R04726, EC 2.3.1.179, 2.3.1.41). Catalysed by 3-oxoacyl-[acyl-carrier-protein] synthase I: fabB; 3-oxoacyl-[acyl-carrier-protein] synthase II: fabF.
(22) 3-Oxotetradecanoyl-[acp] <=> (3R)-3-Hydroxytetradecanoyl-[acyl-carrier protein]. (3R)-3-Hydroxytetradecanoyl-[acyl-carrier protein] + NADP+ <=> 3-Oxotetradecanoyl-[acp] + NADPH + H+ (R04566, EC 1.1.1.100). Catalysed by 3-oxoacyl-[acyl-carrier protein] reductase: fabG_1, ivdG.
(23) (3R)-3-Hydroxytetradecanoyl-[acyl-carrier protein] <=> trans-Tetradec-2-enoyl-[acp]. (3R)-3-Hydroxytetradecanoyl-[acyl-carrier protein] <=> trans-Tetradec-2-enoyl-[acp] + H2O (R04568, EC 4.2.1.59). Catalysed by 3-hydroxyacyl-[acyl-carrier protein] dehydratase / trans-2-decenoyl-[acyl-carrier protein] isomerase: fabA; 3-hydroxyacyl-[acyl-carrier-protein] dehydratase: fabZ.
(24) trans-Tetradec-2-enoyl-[acp] <=> Tetradecanoyl-[acp]. Tetradecanoyl-[acp] + NAD+ <=> trans-Tetradec-2-enoyl-[acp] + NADH + H+ (R04966, EC 1.3.1.9). Catalysed by enoyl-[acyl-carrier protein] reductase / trans-2-enoyl-CoA reductase (NAD+): fabV.
(25) Tetradecanoyl-[acp] + Malonyl-[acyl-carrier protein] => 3-Oxohexadecanoyl-[acp]. Tetradecanoyl-[acp] + Malonyl-[acyl-carrier protein] <=> 3-Oxohexadecanoyl-[acp] + CO2 + Acyl-carrier protein (R04968, EC 2.3.1.179, 2.3.1.41). Catalysed by 3-oxoacyl-[acyl-carrier-protein] synthase I: fabB; 3-oxoacyl-[acyl-carrier-protein] synthase II: fabF.
(26) 3-Oxohexadecanoyl-[acp] <=> (3R)-3-Hydroxypalmitoyl-[acyl-carrier protein]. (3R)-3-Hydroxypalmitoyl-[acyl-carrier protein] + NADP+ <=> 3-Oxohexadecanoyl-[acp] + NADPH + H+ (R04543, EC 1.1.1.100). Catalysed by 3-oxoacyl-[acyl-carrier protein] reductase: fabG_1, ivdG.
(27) (3R)-3-Hydroxypalmitoyl-[acyl-carrier protein] <=> trans-Hexadec-2-enoyl-[acp]. (3R)-3-Hydroxypalmitoyl-[acyl-carrier protein] <=> trans-Hexadec-2-enoyl-[acp] + H2O (R04544, EC 4.2.1.59). Catalysed by 3-hydroxyacyl-[acyl-carrier protein] dehydratase / trans-2-decenoyl-[acyl-carrier protein] isomerase: fabA; 3-hydroxyacyl-[acyl-carrier-protein] dehydratase: fabZ.
(28) trans-Hexadec-2-enoyl-[acp] <=> Hexadecanoyl-[acp]. Hexadecanoyl-[acp] + NAD+ <=> trans-Hexadec-2-enoyl-[acp] + NADH + H+ (R04969, EC 1.3.1.9). Catalysed by enoyl-[acyl-carrier protein] reductase / trans-2-enoyl-CoA reductase (NAD+): fabV.

## Reaction sequence 2 (genes listed for only part of it)
(1) Acetyl-CoA <=> Malonyl-CoA. ATP + Acetyl-CoA + HCO3- <=> ADP + Orthophosphate + Malonyl-CoA (R00742, EC 6.4.1.2). Catalysed by acetyl-CoA carboxylase, biotin carboxylase subunit: KAN5_25040; acetyl-CoA carboxylase carboxyl transferase subunit beta: accD1 (KAN5_05260); acetyl-CoA carboxylase biotin carboxyl carrier protein: accB (KAN5_25050).
(2) Malonyl-CoA => Malonyl-[acyl-carrier protein]. Malonyl-CoA + Acyl-carrier protein <=> CoA + Malonyl-[acyl-carrier protein] (R01626, EC 2.3.1.39). Catalysed by [acyl-carrier-protein] S-malonyltransferase: KAN5_08400.
(3) From the substrate of step 1: Acetyl-CoA => Acetyl-[acyl-carrier protein]. Reaction R01624.
(4) Acetyl-[acyl-carrier protein] + Malonyl-[acyl-carrier protein] => Acetoacetyl-[acp]. Reaction R04355 (fabB, fabF), as in step 1 of reaction sequence 1.
Alternative to steps 3-4: Acetyl-CoA + Malonyl-[acyl-carrier protein] => Acetoacetyl-[acp]. Acetyl-CoA + Malonyl-[acyl-carrier protein] <=> Acetoacetyl-[acp] + CoA + CO2 (R10707, EC 2.3.1.180). Catalysed by acetoacetyl-[acyl-carrier protein] synthase: fabY (KAN5_10170).

## Further reactions
Acyl-[acyl-carrier protein] + Malonyl-[acyl-carrier protein] => 3-Oxoacyl-[acyl-carrier protein]. Acyl-[acyl-carrier protein] + Malonyl-[acyl-carrier protein] <=> 3-Oxoacyl-[acyl-carrier protein] + CO2 + Acyl-carrier protein (R02768, EC 2.3.1.179, 2.3.1.41). Catalysed by 3-oxoacyl-[acyl-carrier-protein] synthase I: fabB; 3-oxoacyl-[acyl-carrier-protein] synthase II: fabF.
3-Oxoacyl-[acyl-carrier protein] <=> (3R)-3-Hydroxyacyl-[acyl-carrier protein]. (3R)-3-Hydroxyacyl-[acyl-carrier protein] + NADP+ <=> 3-Oxoacyl-[acyl-carrier protein] + NADPH + H+ (R02767, EC 1.1.1.100). Catalysed by 3-oxoacyl-[acyl-carrier protein] reductase: fabG_1, ivdG.
(3R)-3-Hydroxyacyl-[acyl-carrier protein] <=> trans-2,3-Dehydroacyl-[acyl-carrier protein]. (3R)-3-Hydroxyacyl-[acyl-carrier protein] <=> trans-2,3-Dehydroacyl-[acyl-carrier protein] + H2O (R10208, EC 4.2.1.59). Catalysed by 3-hydroxyacyl-[acyl-carrier protein] dehydratase / trans-2-decenoyl-[acyl-carrier protein] isomerase: fabA; 3-hydroxyacyl-[acyl-carrier-protein] dehydratase: fabZ.
trans-2,3-Dehydroacyl-[acyl-carrier protein] <=> Acyl-[acyl-carrier protein]. Acyl-[acyl-carrier protein] + NAD+ <=> trans-2,3-Dehydroacyl-[acyl-carrier protein] + NADH + H+ (R01403, EC 1.3.1.9). Catalysed by enoyl-[acyl-carrier protein] reductase / trans-2-enoyl-CoA reductase (NAD+): fabV.
Hexadecanoyl-[acp] + Malonyl-[acyl-carrier protein] => 3-Oxostearoyl-[acp]. Hexadecanoyl-[acp] + Malonyl-[acyl-carrier protein] <=> 3-Oxostearoyl-[acp] + Acyl-carrier protein + CO2 (R07762, EC 2.3.1.179, 2.3.1.41). Catalysed by 3-oxoacyl-[acyl-carrier-protein] synthase I: fabB; 3-oxoacyl-[acyl-carrier-protein] synthase II: fabF.
3-Oxostearoyl-[acp] <=> (3R)-3-Hydroxyoctadecanoyl-[acyl-carrier protein]. 3-Oxostearoyl-[acp] + NADPH + H+ <=> (3R)-3-Hydroxyoctadecanoyl-[acyl-carrier protein] + NADP+ (R07763, EC 1.1.1.100). Catalysed by 3-oxoacyl-[acyl-carrier protein] reductase: fabG_1, ivdG.
(3R)-3-Hydroxyoctadecanoyl-[acyl-carrier protein] <=> (2E)-Octadecenoyl-[acp]. (3R)-3-Hydroxyoctadecanoyl-[acyl-carrier protein] <=> (2E)-Octadecenoyl-[acp] + H2O (R07764, EC 2.3.1.-, 4.2.1.-). Catalysed by 3-hydroxyacyl-[acyl-carrier-protein] dehydratase: fabZ.
trans-Dec-2-enoyl-[acp] <=> cis-Dec-3-enoyl-[acp] (R07639, EC 5.3.3.14). Catalysed by 3-hydroxyacyl-[acyl-carrier protein] dehydratase / trans-2-decenoyl-[acyl-carrier protein] isomerase: fabA.

The pathway described above: Fatty acid biosynthesis - Pseudoalteromonas sp. KAN5
KEGG pathway pska00061
Class: Metabolism > Lipid metabolism

## Modules complete in this genome
Fatty acid biosynthesis, elongation (M00083)
